Energy Metabolism in Reyranella massiliensis 521
Subsystem of EMBL GEMs Reyranella massiliensis 521, a genome-scale metabolic model of Reyranella massiliensis 521. It holds 3 reactions and 1 gene.
The model file names no subsystems; reactions are grouped by the subsystem or pathway that their identifiers have in BiGG, VMH, KEGG or MetaCyc, so a group may be only a fragment of its pathway.

- 2 Fe3+ [extracellular space] + Ubiquinol [cytosol] -> 2 Fe2+ [extracellular space] + 2 H+ [extracellular space] + Ubiquinone [cytosol]. Quinon:iron(III) oxidoreductase, no gene assigned.
- 2 H2 + NADP+ + Ferredoxin (oxidized form 4:2) <-> 3 H+ + NADPH + Ferredoxin (reduced form 4:2) in the cytosol. Ferredoxin NADPH linked hydrogenase, no gene assigned.
- 3 H+ [cytosol] + NADH [cytosol] + Ubiquinone [cytosol] -> NAD+ [cytosol] + 2 H+ [extracellular space] + Ubiquinol [cytosol]. NADH dehydrogenase, encoded by WP_020699142.1.